One subsystem of 1423802.4 (emmamglass/ProbioticsAndWomensHealth), a genome-scale metabolic model of Lentilactobacillus senioris DSM 24302 = JCM 17472: 3 reactions and 7 genes.
The model file names no subsystems; reactions are grouped by the subsystem or pathway that their identifiers have in BiGG, VMH, KEGG or MetaCyc, so a group may be only a fragment of its pathway.
Gene identifiers with a prefix, such as efl:EF62_0496, appear to be sequence matches in KEGG and can belong to other species.

reaction | equation | compartment | EC | gene rule | PMID
2-phenyl-1,3-propanediol monocarbamate:NAD+ oxidoreductase | 2-Phenyl-1,3-propanediol monocarbamate + NAD <=> 3-Carbamoyl-2-phenylpropionaldehyde + NADH + H+ | cytosol | 1.1.1.1 | efl:EF62_0496 or reh:H16_B1699 or lros:LROSL1_0248 or lpl:lp_0082 or lpj:JDM1_1399 or lcu:PL11_008560 or lca:LSEI_2787 | -
4-hydroxy-5-phenyltetrahydro-1,3-oxazin-2-one:NAD+ oxidoreductase | 4-Hydroxy-5-phenyltetrahydro-1,3-oxazin-2-one + NAD => 5-Phenyl-1,3-oxazinane-2,4-dione + NADH + H+ | cytosol | 1.1.1.1 | efl:EF62_0496 or reh:H16_B1699 or lros:LROSL1_0248 or lpl:lp_0082 or lpj:JDM1_1399 or lcu:PL11_008560 or lca:LSEI_2787 | -
alcophosphamide:NAD+ oxidoreductase | Aldophosphamide + NADH + H+ <=> Alcophosphamide + NAD | cytosol | 1.1.1.1 | efl:EF62_0496 or reh:H16_B1699 or lros:LROSL1_0248 or lpl:lp_0082 or lpj:JDM1_1399 or lcu:PL11_008560 or lca:LSEI_2787 | -

Subsystem: Drug metabolism - cytochrome P450